Tyrosine, Tryptophan, and Phenylalanine Metabolism in Aspergillus fumigatus Af293
Subsystem of No description (dengxiao01/model_contorl), a genome-scale metabolic model of Aspergillus fumigatus Af293. It holds 4 reactions and 3 genes.
The model file names no subsystems; reactions are grouped by the subsystem or pathway that their identifiers have in BiGG, VMH, KEGG or MetaCyc, so a group may be only a fragment of its pathway.

1. mnxr104378, EC 1.1.1.25, 1.1.1.282
   H(+) + 3-dehydroshikimate + NADPH ⇌ NADP(+) + shikimate  (generic compartment 1)
   Genes: aroM;AfA35g10.13;AFUA_1G13740

2. mnxr104379, EC 2.7.1.71
   3-phosphoshikimate + H(+) + ADP ⇌ ATP + shikimate  (generic compartment 1)
   Genes: aroM;AfA35g10.13;AFUA_1G13740

3. mnxr153354, EC 4.2.3.4
   7-phospho-2-dehydro-3-deoxy-D-arabino-heptonate ⇌ 3-dehydroquinate + phosphate  (generic compartment 1)
   Genes: aroM;AfA35g10.13;AFUA_1G13740

4. mnxr153359, EC 4.2.1.10
   3-dehydroshikimate + H2O ⇌ 3-dehydroquinate  (generic compartment 1)
   Genes: qutE1;AfA5A2.045;AFUA_1G11610 or qutE2;AFUA_3G14850 or aroM;AfA35g10.13;AFUA_1G13740

Genes: aroM;AfA35g10.13;AFUA_1G13740, qutE1;AfA5A2.045;AFUA_1G11610, qutE2;AFUA_3G14850